Path2Models BMID000000140210: Novobiocin biosynthesis
Organism: Streptomyces scabies (strain 87.22)
2 reactions and 6 genes.
The model assigns no subsystems; reactions are grouped by the KEGG pathway of their KEGG reaction, so a group may be only a fragment of its pathway. Arrows are two-way because the pipeline did not curate directions.

1. L-tyrosine:2-oxoglutarate aminotransferase (MNXR32524_i), EC 2.6.1.1, 2.6.1.5, 2.6.1.57, 2.6.1.9
   2-oxoglutarate + L-tyrosine zwitterion ⇌ 3-(4-hydroxyphenyl)pyruvate + L-glutamate  (intracellular)
   Genes: SCAB_46391 or SCAB_68361 or SCAB_70801 or SCAB_87711

2. Prephenate:NAD+ oxidoreductase(decarboxylating) (MNXR4402_i), EC 1.3.1.12, 1.3.1.43, 1.3.1.52
   prephenate + NAD(+) ⇌ NADH(2-) + CO(2) + 3-(4-hydroxyphenyl)pyruvate  (intracellular)
   Genes: SCAB_71951 or MetaCyc_GJ76_7048_MONOMER